Path2Models BMID000000140716: Valine, leucine and isoleucine degradation
Organism: Synechocystis sp. PCC 6803 substr. PCC-N
12 reactions and 8 genes.
The model assigns no subsystems; reactions are grouped by the KEGG pathway of their KEGG reaction, so a group may be only a fragment of its pathway. Arrows are two-way because the pipeline did not curate directions.

reaction | equation | compartment | EC | gene rule | PMID
MNXR341_i: Acetyl-CoA:acetyl-CoA C-acetyltransferase | CoA + acetoacetyl-CoA(4-) <-> 2 acetyl-CoA(4-) | intracellular | 2.3.1.16, 2.3.1.9 | SYNPCCN_1305 | -
MNXR5949_i: L-Isoleucine:oxygen oxidoreductase (deaminating) | H2O + L-isoleucine zwitterion + dioxygen <-> NH4(+) + hydrogen peroxide + (S)-3-methyl-2-oxovalerate | intracellular | 1.4.3.2 | SYNPCCN_2827 | -
MNXR31743_i: L-Isoleucine:2-oxoglutarate aminotransferase | 2-oxoglutarate + L-isoleucine zwitterion <-> (S)-3-methyl-2-oxovalerate + L-glutamate | intracellular | 2.6.1.42, 2.6.1.67 | SYNPCCN_2827 or MetaCyc_GJOT_2875_MONOMER | -
MNXR60447_i: R07603 | 2 H(+) + (S)-3-methyl-2-oxovalerate + Thiamine diphosphate <-> CO(2) + 2-Methyl-1-hydroxybutyl-TPP | intracellular | 1.2.4.4 | SYNPCCN_0179 | -
MNXR60448_i: R07604 | H(+) + [Dihydrolipoyllysine-residue (2-methylpropanoyl)transferase] S-(2-methylbutanoyl)dihydrolipoyllysine + Thiamine diphosphate <-> 2-Methyl-1-hydroxybutyl-TPP + Enzyme N6-(lipoyl)lysine | intracellular | 1.2.4.4 | SYNPCCN_0179 | -
MNXR60456_i: enzyme N6-(dihydrolipoyl)lysine:NAD+ oxidoreductase | H(+) + NADH(2-) + Enzyme N6-(lipoyl)lysine <-> dihydrolipoylprotein + NAD(+) | intracellular | 1.8.1.4 | SYNPCCN_0179 or SYNPCCN_0870 or SYNPCCN_2019 or SYNPCCN_2041 | -
MNXR59455_i: (S)-2-methylbutanoyl-CoA:enzyme N6-(dihydrolipoyl)lysine S-(2-methylbutanoyl)transferase | dihydrolipoylprotein + 2-methylbutanoyl-CoA <-> CoA + [Dihydrolipoyllysine-residue (2-methylpropanoyl)transferase] S-(2-methylbutanoyl)dihydrolipoyllysine | intracellular | 2.3.1.168 | SYNPCCN_0179 | -
MNXR5732_i: L-leucine:NAD+ oxidoreductase (deaminating) | H(+) + NADH(2-) + NH4(+) + 4-methyl-2-oxopentanoate <-> L-leucine zwitterion + H2O + NAD(+) | intracellular | 1.4.1.9 | SYNPCCN_2827 | -
MNXR31792_i: L-Leucine:2-oxoglutarate aminotransferase | 4-methyl-2-oxopentanoate + L-glutamate <-> L-leucine zwitterion + 2-oxoglutarate | intracellular | 2.6.1.42, 2.6.1.6, 2.6.1.67 | SYNPCCN_2827 or MetaCyc_GJOT_2875_MONOMER | -
MNXR32586_i: L-Valine:2-oxoglutarate aminotransferase | 3-methyl-2-oxobutanoate + L-glutamate <-> L-valine zwitterion + 2-oxoglutarate | intracellular | 2.6.1.42, 2.6.1.6 | SYNPCCN_2827 or MetaCyc_GJOT_2875_MONOMER | -
MNXR14818_i: L-Valine:NAD+ oxidoreductase(deaminating) | H(+) + NADH(2-) + NH4(+) + 3-methyl-2-oxobutanoate <-> L-valine zwitterion + H2O + NAD(+) | intracellular | 1.4.1.23, 1.4.1.9 | SYNPCCN_2827 | -
MNXR2960_i: 3-Hydroxy-2-methylpropanoate:NAD+ oxidoreductase | 3-hydroxy-2-isobutyrate + NAD(+) <-> H(+) + NADH(2-) + (S)-methylmalonate semialdehyde | intracellular | 1.1.1.31, 1.1.1.35 | MetaCyc_GJOT_2309_MONOMER | -